Metabolic pathways - Salmonella enterica subsp. enterica serovar Paratyphi A ATCC9150 (part 8 of 10)
KEGG pathway spt01100
Organism: Salmonella enterica subsp. enterica serovar Paratyphi A ATCC9150 (Prokaryotes > Bacteria > Enterobacteria > Salmonella)
Derived from the reference map by orthology, which does not show that the pathway is active here.

[Further reactions]
  UDP-N-acetylmuramoyl-L-alanyl-D-glutamyl-6-carboxy-L-lysyl-D-alanyl-D-alanine <=> Undecaprenyl-diphospho-N-acetylmuramoyl-L-alanyl-D-glutamyl-meso-2,6-diaminopimeloyl-D-alanyl-D-alanine. UDP-N-acetylmuramoyl-L-alanyl-D-glutamyl-6-carboxy-L-lysyl-D-alanyl-D-alanine + di-trans,poly-cis-Undecaprenyl phosphate <=> UMP + Undecaprenyl-diphospho-N-acetylmuramoyl-L-alanyl-D-glutamyl-meso-2,6-diaminopimeloyl-D-alanyl-D-alanine (R05630, EC 2.7.8.13). Catalysed by phospho-N-acetylmuramoyl-pentapeptide-transferase: mraY (SPA0127).
  Undecaprenyl-diphospho-N-acetylmuramoyl-L-alanyl-D-glutamyl-meso-2,6-diaminopimeloyl-D-alanyl-D-alanine <=> Undecaprenyl-diphospho-N-acetylmuramoyl-(N-acetylglucosamine)-L-alanyl-D-glutamyl-meso-2,6-diaminopimeloyl-D-alanyl-D-alanine. Undecaprenyl-diphospho-N-acetylmuramoyl-L-alanyl-D-glutamyl-meso-2,6-diaminopimeloyl-D-alanyl-D-alanine + UDP-N-acetyl-alpha-D-glucosamine <=> Undecaprenyl-diphospho-N-acetylmuramoyl-(N-acetylglucosamine)-L-alanyl-D-glutamyl-meso-2,6-diaminopimeloyl-D-alanyl-D-alanine + UDP (R05032, EC 2.4.1.227). Catalysed by UDP-N-acetylglucosamine--N-acetylmuramyl-(pentapeptide) pyrophosphoryl-undecaprenol N-acetylglucosamine transferase: murG (SPA0130).
  UDP-glucose <=> D-Glucose 1-phosphate. UDP-glucose + H2O <=> UMP + D-Glucose 1-phosphate (R00287, EC 3.6.1.9). Catalysed by nucleoside triphosphate diphosphatase: mazG.
  Sucrose <=> D-Glucose + D-Fructose. Sucrose + H2O <=> D-Fructose + D-Glucose (R00801, EC 3.2.1.20). Catalysed by alpha-glucosidase: malZ (SPA2322).
  alpha,alpha-Trehalose <=> D-Glucose. alpha,alpha-Trehalose + H2O <=> 2 D-Glucose (R00010, EC 3.2.1.28). Catalysed by alpha,alpha-trehalase: treA (SPA1077), treF (SPA3459).
  UDP-glucose <=> alpha,alpha'-Trehalose 6-phosphate. UDP-glucose + alpha-D-Glucose 6-phosphate <=> UDP + alpha,alpha'-Trehalose 6-phosphate (R02737, EC 2.4.1.15). Catalysed by trehalose 6-phosphate synthase: otsA (SPA0940).
  alpha,alpha'-Trehalose 6-phosphate <=> D-Glucose. H2O + alpha,alpha'-Trehalose 6-phosphate <=> D-Glucose + D-Glucose 6-phosphate (R00837, EC 3.2.1.93). Catalysed by trehalose-6-phosphate hydrolase: treC (SPA4254).
  alpha,alpha'-Trehalose 6-phosphate <=> alpha,alpha-Trehalose. alpha,alpha'-Trehalose 6-phosphate + H2O <=> alpha,alpha-Trehalose + Orthophosphate (R02778, EC 3.1.3.12). Catalysed by trehalose 6-phosphate phosphatase: otsB (SPA0939).
  Cellobiose <=> D-Glucose. Cellobiose + H2O <=> 2 D-Glucose (R00306, EC 3.2.1.21). Catalysed by beta-glucosidase: bglX.
  Cellodextrin <=> Cellobiose. Cellodextrin + (n-2) H2O <=> (n-2) D-Glucose + Cellobiose (R02887, EC 3.2.1.21). Catalysed by beta-glucosidase: bglX.
  beta-D-Glucoside <=> D-Glucose. beta-D-Glucoside + H2O <=> D-Glucose + ROH (R03527, EC 3.2.1.21). Catalysed by beta-glucosidase: bglX.
  D-Glucarate <=> 5-Dehydro-4-deoxy-D-glucarate. D-Glucarate <=> 5-Dehydro-4-deoxy-D-glucarate + H2O (R02752, EC 4.2.1.40). Catalysed by glucarate dehydratase: ygcX (SPA2825).
  5-Dehydro-4-deoxy-D-glucarate <=> 2-Hydroxy-3-oxopropanoate. 5-Dehydro-4-deoxy-D-glucarate <=> Pyruvate + 2-Hydroxy-3-oxopropanoate (R02754, EC 4.1.2.20). Catalysed by 2-dehydro-3-deoxyglucarate aldolase: garL.
  D-Glucarate <=> 2-Dehydro-3-deoxy-D-glucarate. D-Glucarate <=> 2-Dehydro-3-deoxy-D-glucarate + H2O (R08056, EC 4.2.1.40). Catalysed by glucarate dehydratase: ygcX.
  L-Gulonate <=> D-Fructuronate. L-Gulonate + NAD+ <=> D-Fructuronate + NADH + H+ (R10848, EC 1.1.1.380). Catalysed by L-gulonate 5-dehydrogenase: rspB (SPA1349).
  3-Dehydro-L-gulonate <=> (4R,5S)-4,5,6-Trihydroxy-2,3-dioxohexanoate. 3-Dehydro-L-gulonate + NAD+ <=> (4R,5S)-4,5,6-Trihydroxy-2,3-dioxohexanoate + NADH + H+ (R02637, EC 1.1.1.130). Catalysed by 3-dehydro-L-gulonate 2-dehydrogenase: yiaK (SPA3519).
  3-Dehydro-L-gulonate <=> (4R,5S)-4,5,6-Trihydroxy-2,3-dioxohexanoate. 3-Dehydro-L-gulonate + NADP+ <=> (4R,5S)-4,5,6-Trihydroxy-2,3-dioxohexanoate + NADPH + H+ (R02639, EC 1.1.1.130). Catalysed by 3-dehydro-L-gulonate 2-dehydrogenase: yiaK.
  3-Dehydro-L-gulonate <=> 3-Dehydro-L-gulonate 6-phosphate. 3-Dehydro-L-gulonate + ATP <=> 3-Dehydro-L-gulonate 6-phosphate + ADP (R07127, EC 2.7.1.53). Catalysed by L-xylulokinase: lyxK (SPA3525).
  L-Xylulose <=> L-Xylulose 5-phosphate. ATP + L-Xylulose <=> ADP + L-Xylulose 5-phosphate (R01901, EC 2.7.1.53). Catalysed by L-xylulokinase: lyxK.
  L-Xylulose <=> L-Xylulose 1-phosphate. ATP + L-Xylulose <=> ADP + L-Xylulose 1-phosphate (R01902, EC 2.7.1.5). Catalysed by rhamnulokinase: rhaB (SPA3890).
  L-Xylulose 1-phosphate <=> Glycolaldehyde. L-Xylulose 1-phosphate <=> Glycerone phosphate + Glycolaldehyde (R01785, EC 4.1.2.19). Catalysed by rhamnulose-1-phosphate aldolase: rhaD (SPA3888).
  L-Arabinose <=> L-Ribulose (R01761, EC 5.3.1.4). Catalysed by L-arabinose isomerase: araA (SPA0104).
  O-Succinyl-L-homoserine <=> 2-Oxobutanoate. O-Succinyl-L-homoserine + H2O <=> 2-Oxobutanoate + Succinate + Ammonia (R00999, EC 2.5.1.48). Catalysed by cystathionine gamma-synthase: metB.
  O-Succinyl-L-homoserine <=> L-Homocysteine. O-Succinyl-L-homoserine + Hydrogen sulfide <=> L-Homocysteine + Succinate (R01288, EC 2.5.1.48). Catalysed by cystathionine gamma-synthase: metB.
  Indolepyruvate <=> Indole-3-acetaldehyde. Indolepyruvate <=> Indole-3-acetaldehyde + CO2 (R01974, EC 4.1.1.74). Catalysed by indolepyruvate decarboxylase: SPA0455.
  3,4-Dihydroxyphenylacetaldehyde <=> 3,4-Dihydroxyphenylacetate. 3,4-Dihydroxyphenylacetaldehyde + NAD+ + H2O <=> 3,4-Dihydroxyphenylacetate + NADH + H+ (R03300, EC 1.2.1.39). Catalysed by phenylacetaldehyde dehydrogenase: SPA2997.
  3-Hydroxyanthranilate <=> Cinnavalininate. 2 3-Hydroxyanthranilate + 4 Oxygen <=> Cinnavalininate + 2 Superoxide + 2 Hydrogen peroxide + 2 H+ (R02670, EC 1.11.1.21, 1.11.1.6). Catalysed by catalase: katE (SPA1526); catalase-peroxidase: katG.
  Nicotinate D-ribonucleotide <=> Nicotinate. Nicotinate D-ribonucleotide + Diphosphate + ADP + Orthophosphate <=> Nicotinate + 5-Phospho-alpha-D-ribose 1-diphosphate + ATP + H2O + H+ (R01724, EC 6.3.4.21). Catalysed by nicotinate phosphoribosyltransferase: pncB (SPA1794).
  Nicotinate <=> Nicotinamide. Nicotinamide + H2O <=> Nicotinate + Ammonia (R01268, EC 3.5.1.19). Catalysed by nicotinamidase/pyrazinamidase: pncA (SPA1551).
  Nicotinate D-ribonucleotide <=> Deamino-NAD+. Deamino-NAD+ + H2O <=> AMP + Nicotinate D-ribonucleotide (R03004, EC 3.6.1.22, 3.6.1.9). Catalysed by NAD+ diphosphatase: yjaD (SPA4003); nucleoside triphosphate diphosphatase: mazG.
  Nicotinate D-ribonucleotide <=> Nicotinate D-ribonucleoside. Nicotinate D-ribonucleotide + H2O <=> Nicotinate D-ribonucleoside + Orthophosphate (R03346, EC 3.1.3.5). Catalysed by 5'-nucleotidase: nagD; 5'/3'-nucleotidase: surE; 5'-nucleotidase / UDP-sugar diphosphatase: ushA.
  Nicotinate D-ribonucleoside <=> Nicotinate. Nicotinate D-ribonucleoside + Orthophosphate <=> Nicotinate + alpha-D-Ribose 1-phosphate + H+ (R02295, EC 2.4.2.1). Catalysed by purine-nucleoside phosphorylase: deoD.
  NAD+ <=> NADP+. ATP + NAD+ <=> ADP + NADP+ (R00104, EC 2.7.1.23). Catalysed by NAD+ kinase: yfjB (SPA2542).
  NAD+ <=> NADP+. NADPH + NAD+ <=> NADP+ + NADH (R00112, EC 1.6.1.1). Catalysed by NAD(P) transhydrogenase: udhA (SPA3964).
  NAD+ <=> Nicotinamide. NAD+ + Histone N6-acetyl-L-lysine + H2O <=> Nicotinamide + Histone-L-lysine + O-Acetyl-ADP-ribose + H+ (R10633, EC 2.3.1.286). Catalysed by NAD-dependent protein deacetylase/lipoamidase: cobB (SPA1629).
  NAD+ <=> Nicotinamide. NAD+ + Protein N6-acetyl-L-lysine + H2O <=> Nicotinamide + Protein lysine + O-Acetyl-ADP-ribose + H+ (R10634, EC 2.3.1.286). Catalysed by NAD-dependent protein deacetylase/lipoamidase: cobB.
  NAD+ <=> NADP+. NADPH + NAD+ + H+ <=> NADP+ + NADH + H+ (R13176, EC 7.1.1.1). Catalysed by proton-translocating NAD(P)+ transhydrogenase subunit alpha: pntA (SPA1376); proton-translocating NAD(P)+ transhydrogenase subunit beta: pntB (SPA1375).
  dGDP <=> dGTP. dGTP + Pyruvate <=> dGDP + Phosphoenolpyruvate (R01858, EC 2.7.1.40). Catalysed by pyruvate kinase: pykA, pykF.
  dGDP <=> dGMP. ATP + dGMP <=> ADP + dGDP (R02090, EC 2.7.4.8). Catalysed by guanylate kinase: gmk.
  dCDP <=> dCMP. ATP + dCMP <=> ADP + dCDP (R01665, EC 2.7.4.25). Catalysed by CMP/dCMP kinase: cmk.
  2-(alpha-D-Mannosyl)-3-phosphoglycerate <=> 2-O-(alpha-D-Mannosyl)-D-glycerate. 2-(alpha-D-Mannosyl)-3-phosphoglycerate + H2O <=> 2-O-(alpha-D-Mannosyl)-D-glycerate + Orthophosphate (R05790, EC 3.1.3.70). Catalysed by mannosyl-3-phosphoglycerate phosphatase: yedP (SPA0884).
  L-Alanine <=> D-Alanine (R00401, EC 5.1.1.1). Catalysed by alanine racemase: dadX (SPA1071), SPA3949, alr (SPA4064).
  Formate <=> CO2. Formate + NAD+ <=> H+ + CO2 + NADH (R00519, EC 1.17.1.9). Catalysed by formate dehydrogenase iron-sulfur subunit: fdoH (SPA3878); formate dehydrogenase subunit gamma: fdoI (SPA3877).
  L-Citrulline <=> L-Arginine. L-Arginine + H2O <=> L-Citrulline + Ammonia (R00552, EC 3.5.3.6). Catalysed by arginine deiminase: SPA4267.
  L-Arginine <=> D-Arginine (R00567, EC 5.1.1.10). Catalysed by amino-acid racemase: ygeA.
  Indole <=> L-Tryptophan. L-Serine + Indole <=> L-Tryptophan + H2O (R00674, EC 4.2.1.20). Catalysed by tryptophan synthase alpha chain: trpA; tryptophan synthase beta chain: trpB.
  Pyridoxal phosphate <=> Pyridoxamine phosphate. Pyridoxamine phosphate + H2O + Oxygen <=> Pyridoxal phosphate + Ammonia + Hydrogen peroxide (R00277, EC 1.4.3.5). Catalysed by pyridoxamine 5'-phosphate oxidase: pdxH.
  Pyridoxamine phosphate <=> Pyridoxamine. ATP + Pyridoxamine <=> ADP + Pyridoxamine phosphate (R02493, EC 2.7.1.35). Catalysed by pyridoxine kinase: pdxK, pdxY.
  D-Glucono-1,5-lactone <=> D-Glucose. D-Glucose + Ubiquinone <=> D-Glucono-1,5-lactone + Ubiquinol (R06620, EC 1.1.5.2). Catalysed by quinoprotein glucose dehydrogenase: gcd (SPA0172).
  D-Gluconic acid <=> 6-Phospho-D-gluconate. ATP + D-Gluconic acid <=> ADP + 6-Phospho-D-gluconate (R01737, EC 2.7.1.12). Catalysed by gluconokinase: gntK (SPA3393), idnK (SPA4285).
  2-Dehydro-3-deoxy-D-gluconate <=> (4S)-4,6-Dihydroxy-2,5-dioxohexanoate. 2-Dehydro-3-deoxy-D-gluconate + NAD+ <=> (4S)-4,6-Dihydroxy-2,5-dioxohexanoate + NADH + H+ (R01542, EC 1.1.1.127). Catalysed by 2-dehydro-3-deoxy-D-gluconate 5-dehydrogenase: kduD (SPA2884).
  O-Phospho-L-serine <=> L-Cysteine. O-Phospho-L-serine + Hydrogen sulfide <=> L-Cysteine + Orthophosphate (R07274, EC 2.5.1.47). Catalysed by cysteine synthase: cysK, SPA2264.
  Thiamine <=> Thiamin monophosphate. ATP + Thiamine <=> ADP + Thiamin monophosphate (R02134, EC 2.7.1.89). Catalysed by thiamine kinase: ycfN (SPA1643).
  Thymine <=> Thymidine. Thymidine + Orthophosphate <=> Thymine + 2-Deoxy-D-ribose 1-phosphate (R01570, EC 2.4.2.2, 2.4.2.4). Catalysed by thymidine phosphorylase: deoA (SPA4382); purine/pyrimidine-nucleoside phosphorylase: yaiE.
  Thymidine <=> dTMP. ATP + Thymidine <=> ADP + dTMP (R01567, EC 2.7.1.21). Catalysed by thymidine kinase: tdk (SPA1128).
  dTTP <=> dTMP. dTTP + H2O <=> dTMP + Diphosphate (R11323, EC 3.6.1.9, 3.6.1.-). Catalysed by nucleoside triphosphate diphosphatase: mazG; nucleoside triphosphate pyrophosphatase: yhdE.
  dTMP <=> Thymine. dTMP + H2O <=> Thymine + 2-Deoxy-D-ribose 1-phosphate (R12956, EC 3.2.2.10). Catalysed by pyrimidine/purine-5'-nucleotide nucleosidase: ygdH.
  Thymidine <=> dTMP. dTMP + H2O <=> Thymidine + Orthophosphate (R01569, EC 3.1.3.5, 3.1.3.89, 3.1.3.-). Catalysed by 5'-nucleotidase: nagD; 5'/3'-nucleotidase: surE; 5'-deoxynucleotidase: SPA0532; pyrimidine 5'-nucleotidase: yjjG; 5'-nucleotidase / UDP-sugar diphosphatase: ushA.
  7,8-Diaminononanoate <=> 8-Amino-7-(carboxyamino)nonanoate. 7,8-Diaminononanoate + CO2 <=> 8-Amino-7-(carboxyamino)nonanoate (R12933, EC 6.3.3.3). Catalysed by dethiobiotin synthetase: ynfK, bioD.
  3-Hydroxypimeloyl-CoA <=> 3-Oxopimeloyl-CoA. 3-Hydroxypimeloyl-CoA + NAD+ <=> 3-Oxopimeloyl-CoA + NADH + H+ (R05305, EC 1.1.1.35). Catalysed by 3-hydroxyacyl-CoA dehydrogenase / enoyl-CoA hydratase / 3-hydroxybutyryl-CoA epimerase: yfcX; 3-hydroxyacyl-CoA dehydrogenase / enoyl-CoA hydratase / 3-hydroxybutyryl-CoA epimerase / enoyl-CoA isomerase: fadB.
  3-Oxopimeloyl-CoA <=> Glutaryl-CoA. 3-Oxopimeloyl-CoA + CoA <=> Glutaryl-CoA + Acetyl-CoA (R05586, EC 2.3.1.16). Catalysed by acetyl-CoA acyltransferase: yfcY, fadA.
  Biotin <=> Biotinyl-5'-AMP. ATP + Biotin <=> Diphosphate + Biotinyl-5'-AMP (R01074, EC 6.3.4.15). Catalysed by BirA family transcriptional regulator, biotin operon repressor / biotin---[acetyl-CoA-carboxylase] ligase: birA (SPA3977).
  Biotinyl-5'-AMP <=> Holo-[carboxylase]. Biotinyl-5'-AMP + Apo-[carboxylase] <=> AMP + Holo-[carboxylase] (R05145, EC 6.3.4.15). Catalysed by BirA family transcriptional regulator, biotin operon repressor / biotin---[acetyl-CoA-carboxylase] ligase: birA.
  Allantoate <=> (S)-Ureidoglycine. Allantoate + H2O <=> (S)-Ureidoglycine + Ammonia + CO2 (R02423, EC 3.5.3.9). Catalysed by allantoate deiminase: allC (SPA2196).
  (S)-Ureidoglycine <=> (S)-Ureidoglycolate. (S)-Ureidoglycine + H2O <=> (S)-Ureidoglycolate + Ammonia (R05554, EC 3.5.3.26). Catalysed by (S)-ureidoglycine aminohydrolase: ylbA (SPA2197).
  (S)-Ureidoglycolate <=> Urea. (S)-Ureidoglycolate <=> Glyoxylate + Urea (R00776, EC 4.3.2.3). Catalysed by ureidoglycolate lyase: allA (SPA2207).
  HCO3- <=> CO2. HCO3- + H+ <=> CO2 + H2O (R10092, EC 4.2.1.1). Catalysed by carbonic anhydrase: yadF (SPA0174).
  (S)-Ureidoglycolate <=> Oxalureate. (S)-Ureidoglycolate + NAD+ <=> Oxalureate + NADH + H+ (R02935, EC 1.1.1.350). Catalysed by ureidoglycolate dehydrogenase (NAD+): allD (SPA2195).
  (S)-Ureidoglycolate <=> Oxalureate. (S)-Ureidoglycolate + NADP+ <=> Oxalureate + NADPH + H+ (R02936, EC 1.1.1.154). Catalysed by ureidoglycolate dehydrogenase (NAD+): allD.
  Starch <=> Dextrin. Starch <=> Dextrin + Maltose (R02112, EC 3.2.1.1). Catalysed by alpha-amylase: amyA (SPA0907), malS (SPA3515).
  Maltodextrin <=> Maltose. Maltodextrin + H2O <=> Maltose (R11262, EC 3.2.1.1). Catalysed by alpha-amylase: amyA, malS.
  Maltose <=> D-Glucose. Maltose + H2O <=> 2 D-Glucose (R00028, EC 3.2.1.20). Catalysed by alpha-glucosidase: malZ.
  Maltose <=> D-Glucose. Amylose + n D-Glucose <=> n Maltose (R05196, EC 2.4.1.25). Catalysed by 4-alpha-glucanotransferase: malQ.
  Tetrahydrobiopterin <=> 7,8-Dihydrobiopterin. Tetrahydrobiopterin + NADP+ <=> 7,8-Dihydrobiopterin + NADPH + H+ (R11765, EC 1.5.1.3). Catalysed by dihydrofolate reductase: folA.
  O-Acetyl-L-serine <=> S-Sulfo-L-cysteine. O-Acetyl-L-serine + Thiosulfate <=> S-Sulfo-L-cysteine + Acetate (R03132, EC 2.5.1.144). Catalysed by S-sulfo-L-cysteine synthase (O-acetyl-L-serine-dependent): cysM (SPA0426).
  Naringenin <=> Naringenin 7-O-beta-D-glucoside. Naringenin 7-O-beta-D-glucoside + H2O <=> Naringenin + beta-D-Glucose (R13081, EC 3.2.1.21). Catalysed by beta-glucosidase: bglX.
  N-Acetylneuraminate <=> N-Acetyl-D-mannosamine. N-Acetylneuraminate <=> N-Acetyl-D-mannosamine + Pyruvate (R01811, EC 4.1.3.3). Catalysed by N-acetylneuraminate lyase: nanA (SPA3207).
  (S)-4-Hydroxymandelonitrile <=> Dhurrin. Dhurrin + H2O <=> (S)-4-Hydroxymandelonitrile + beta-D-Glucose (R10035, EC 3.2.1.21). Catalysed by beta-glucosidase: bglX.
  Reduced FMN <=> Prenylated FMNH2. Dimethylallyl phosphate + Reduced FMN <=> Prenylated FMNH2 + Orthophosphate (R11225, EC 2.5.1.129). Catalysed by flavin prenyltransferase: ubiX.
  2-Hydroxyhepta-2,4-dienedioate <=> 2,4-Dihydroxyhept-2-enedioate. 2-Hydroxyhepta-2,4-dienedioate + H2O <=> 2,4-Dihydroxyhept-2-enedioate (R06897, EC 4.2.1.-). Catalysed by 2-oxo-hept-3-ene-1,7-dioate hydratase: hpcG (SPA1745).
  2-Oxohept-3-enedioate <=> 2,4-Dihydroxyhept-2-enedioate. 2-Oxohept-3-enedioate + H2O <=> 2,4-Dihydroxyhept-2-enedioate (R04132, EC 4.2.1.-). Catalysed by 2-oxo-hept-3-ene-1,7-dioate hydratase: hpcG.
  L-Ribulose 5-phosphate <=> L-Ribulose. ATP + L-Ribulose <=> ADP + L-Ribulose 5-phosphate (R02439, EC 2.7.1.16). Catalysed by L-ribulokinase: araB.
  S-Formylglutathione <=> Formate. S-Formylglutathione + H2O <=> Formate + Glutathione (R00527, EC 3.1.2.12). Catalysed by S-formylglutathione hydrolase: yeiG (SPA0657).
  Trimethylamine <=> Trimethylamine N-oxide. Trimethylamine + 2 Ferricytochrome c + H2O <=> Trimethylamine N-oxide + 2 Ferrocytochrome c + 2 H+ (R02560, EC 1.7.2.3). Catalysed by trimethylamine-N-oxide reductase (cytochrome c): torA (SPA3672).
  Molybdoenzyme molybdenum cofactor <=> Guanylyl molybdenum cofactor. Molybdoenzyme molybdenum cofactor + GTP <=> Guanylyl molybdenum cofactor + Diphosphate (R11581, EC 2.7.7.77). Catalysed by molybdenum cofactor guanylyltransferase: mobA (SPA3835).
  5-Oxoproline <=> L-Glutamate. ATP + 5-Oxoproline + 2 H2O <=> ADP + Orthophosphate + L-Glutamate (R00251, EC 3.5.2.9). Catalysed by 5-oxoprolinase (ATP-hydrolysing) subunit A: ybgL (SPA2027); 5-oxoprolinase (ATP-hydrolysing) subunit B: ybgJ (SPA2029); 5-oxoprolinase (ATP-hydrolysing) subunit C: ybgK (SPA2028).
  Propanoate <=> Propanoyl-CoA. ATP + Propanoate + CoA <=> AMP + Diphosphate + Propanoyl-CoA (R00925, EC 6.2.1.1, 6.2.1.17). Catalysed by acetyl-CoA synthetase: acs; propionyl-CoA synthetase: prpE (SPA2352).
  Propanoate <=> Propanoyl phosphate. ATP + Propanoate <=> ADP + Propanoyl phosphate (R01353, EC 2.7.2.1, 2.7.2.15). Catalysed by acetate kinase: ackA; propionate kinase: tdcD (SPA3111); propionate kinase: pduW (SPA0814).
  D-Tagatose 6-phosphate <=> D-Tagatose 1,6-bisphosphate. D-Tagatose 6-phosphate + ATP <=> D-Tagatose 1,6-bisphosphate + ADP (R03236, EC 2.7.1.11). Catalysed by 6-phosphofructokinase 1: pfkA; 6-phosphofructokinase 2: pfkB.
  D-Tagatose 1,6-bisphosphate <=> D-Glyceraldehyde 3-phosphate. D-Tagatose 1,6-bisphosphate <=> Glycerone phosphate + D-Glyceraldehyde 3-phosphate (R01069, EC 4.1.2.40). Catalysed by tagatose 1,6-diphosphate aldolase GatY/KbaY: gatY (SPA3122); D-tagatose-1,6-bisphosphate aldolase subunit GatZ/KbaZ: gatZ (SPA3126).
  D-Tagatose 6-phosphate <=> D-Tagatose 1,6-bisphosphate. CTP + D-Tagatose 6-phosphate <=> CDP + D-Tagatose 1,6-bisphosphate (R03237, EC 2.7.1.11). Catalysed by 6-phosphofructokinase 1: pfkA; 6-phosphofructokinase 2: pfkB.
  D-Tagatose 6-phosphate <=> D-Tagatose 1,6-bisphosphate. UTP + D-Tagatose 6-phosphate <=> UDP + D-Tagatose 1,6-bisphosphate (R03238, EC 2.7.1.11). Catalysed by 6-phosphofructokinase 1: pfkA; 6-phosphofructokinase 2: pfkB.
  D-Tagatose 6-phosphate <=> D-Tagatose 1,6-bisphosphate. ITP + D-Tagatose 6-phosphate <=> IDP + D-Tagatose 1,6-bisphosphate (R03239, EC 2.7.1.11). Catalysed by 6-phosphofructokinase 1: pfkA; 6-phosphofructokinase 2: pfkB.
  myo-Inositol 4-phosphate <=> myo-Inositol. myo-Inositol 4-phosphate + H2O <=> myo-Inositol + Orthophosphate (R01186, EC 3.1.3.25). Catalysed by myo-inositol-1(or 4)-monophosphatase: suhB.
  Glycerone <=> Glycerol. Glycerol + NAD+ <=> Glycerone + NADH + H+ (R01034, EC 1.1.1.6). Catalysed by glycerol dehydrogenase: gldA (SPA3953).
  4-Aminobutyraldehyde <=> 4-Aminobutanoate. 4-Aminobutyraldehyde + NAD+ + H2O <=> 4-Aminobutanoate + NADH + H+ (R02549, EC 1.2.1.19). Catalysed by aminobutyraldehyde dehydrogenase: ydcW.
  Putrescine <=> N-Acetylputrescine. Acetyl-CoA + Putrescine <=> CoA + N-Acetylputrescine (R01154, EC 2.3.1.57). Catalysed by diamine N-acetyltransferase: speG (SPA1353).
  Putrescine <=> 4-Aminobutyraldehyde. Putrescine + 2-Oxoglutarate <=> 4-Aminobutyraldehyde + L-Glutamate (R01155, EC 2.6.1.82). Catalysed by putrescine aminotransferase: oat.
  3,4-Dihydroxymandelaldehyde <=> 3,4-Dihydroxyphenylethyleneglycol. 3,4-Dihydroxyphenylethyleneglycol + NAD+ <=> 3,4-Dihydroxymandelaldehyde + NADH + H+ (R04880, EC 1.1.1.1). Catalysed by acetaldehyde dehydrogenase / alcohol dehydrogenase: adh; alcohol dehydrogenase, propanol-preferring: adhP; alcohol dehydrogenase: SPA3887.
  Creatinine <=> N-Methylhydantoin. Creatinine + H2O <=> N-Methylhydantoin + Ammonia (R02922, EC 3.5.4.21). Catalysed by cytosine/creatinine deaminase: codA.
  L-Glutamate 5-semialdehyde <=> L-Glutamate. L-Glutamate 5-semialdehyde + NAD+ + H2O <=> L-Glutamate + NADH + H+ (R00245, EC 1.2.1.88). Catalysed by RHH-type transcriptional regulator, proline utilization regulon repressor / proline dehydrogenase / delta 1-pyrroline-5-carboxylate dehydrogenase: putA.
  3'-Phosphoadenylyl sulfate <=> Adenylyl sulfate. 3'-Phosphoadenylyl sulfate + H2O <=> Adenylyl sulfate + Orthophosphate (R00508, EC 3.1.3.7). Catalysed by 3'(2'), 5'-bisphosphate nucleotidase: cysQ (SPA4223).
  D-Tagatose <=> D-Tagatose 6-phosphate. ATP + D-Tagatose <=> ADP + D-Tagatose 6-phosphate (R02927, EC 2.7.1.101). Catalysed by tagatose kinase: SPA3120.
  Galactitol <=> Galactitol 1-phosphate. Galactitol + Protein N(pi)-phospho-L-histidine <=> Galactitol 1-phosphate + Protein histidine (R05570, EC 2.7.1.200). Catalysed by galactitol PTS system EIIA component: sgcA (SPA1253), gatA (SPA3127), SPA3634; galactitol PTS system EIIB component: SPA1256, gatB (SPA3128), SPA3633; galactitol PTS system EIIC component: sgcC (SPA1255), gatC (SPA3129), SPA3632.
  Galactitol 1-phosphate <=> D-Tagatose 6-phosphate. Galactitol 1-phosphate + NAD+ <=> D-Tagatose 6-phosphate + NADH + H+ (R05571, EC 1.1.1.251). Catalysed by galactitol-1-phosphate 5-dehydrogenase: gatD (SPA3130).
  D-Galactose <=> D-Tagatose (R13545, EC 5.3.1.4). Catalysed by L-arabinose isomerase: araA.
  UDP-L-arabinose <=> UDP-L-arabinofuranose (R09009, EC 5.4.99.9). Catalysed by UDP-galactopyranose mutase: SPA2022.
  Raffinose <=> Sucrose. Raffinose + H2O <=> D-Galactose + Sucrose (R01103, EC 3.2.1.22). Catalysed by alpha-galactosidase: melA (SPA4116).
  Melibiose <=> D-Glucose. Melibiose + H2O <=> D-Galactose + D-Glucose (R01101, EC 3.2.1.22). Catalysed by alpha-galactosidase: melA.
  D-Gal alpha 1->6D-Gal alpha 1->6D-Glucose <=> D-Galactose. D-Gal alpha 1->6D-Gal alpha 1->6D-Glucose + H2O <=> D-Galactose + Melibiose (R05549, EC 3.2.1.22). Catalysed by alpha-galactosidase: melA.
  Raffinose <=> Stachyose. Stachyose + H2O <=> Raffinose + D-Galactose (R03634, EC 3.2.1.22). Catalysed by alpha-galactosidase: melA.
  sn-Glycerol 3-phosphate <=> Glycerone phosphate. sn-Glycerol 3-phosphate + NAD+ <=> Glycerone phosphate + NADH + H+ (R00842, EC 1.1.1.94). Catalysed by glycerol-3-phosphate dehydrogenase (NAD(P)+): gpsA (SPA3552).
  sn-Glycerol 3-phosphate <=> Glycerone phosphate. sn-Glycerol 3-phosphate + NADP+ <=> Glycerone phosphate + NADPH + H+ (R00844, EC 1.1.1.94). Catalysed by glycerol-3-phosphate dehydrogenase (NAD(P)+): gpsA.
  sn-Glycerol 3-phosphate <=> Glycerol. ATP + Glycerol <=> ADP + sn-Glycerol 3-phosphate (R00847, EC 2.7.1.30). Catalysed by glycerol kinase: glpK (SPA3929).
  sn-Glycerol 3-phosphate <=> Glycerone phosphate. sn-Glycerol 3-phosphate + FAD <=> Glycerone phosphate + FADH2 (R00848, EC 1.1.5.3). Catalysed by glycerol-3-phosphate dehydrogenase: glpA (SPA0580), glpD (SPA3384); glycerol-3-phosphate dehydrogenase subunit B: glpB (SPA0579); glycerol-3-phosphate dehydrogenase subunit C: glpC (SPA0578).
  sn-Glycerol 3-phosphate <=> 1-Acyl-sn-glycerol 3-phosphate. Acyl phosphate + sn-Glycerol 3-phosphate <=> 1-Acyl-sn-glycerol 3-phosphate + Orthophosphate (R12241, EC 2.3.1.275). Catalysed by acyl phosphate:glycerol-3-phosphate acyltransferase: ygiH (SPA3075).
  1-Organyl-2-lyso-sn-glycero-3-phosphocholine <=> 1-Radyl-2-acyl-sn-glycero-3-phosphocholine. 1-Radyl-2-acyl-sn-glycero-3-phosphocholine + H2O <=> 1-Organyl-2-lyso-sn-glycero-3-phosphocholine + Carboxylate (R07387, EC 3.1.1.4). Catalysed by phospholipase A1/A2: pldA.
  1,2-Diacyl-sn-glycerol <=> Phosphatidate. ATP + 1,2-Diacyl-sn-glycerol <=> ADP + Phosphatidate (R02240, EC 2.7.1.107). Catalysed by diacylglycerol kinase (ATP): dgkA (SPA4053).
  N-Acetyl-D-glucosamine 6-phosphate <=> D-Glucosamine 6-phosphate. N-Acetyl-D-glucosamine 6-phosphate + H2O <=> D-Glucosamine 6-phosphate + Acetate (R02059, EC 3.5.1.25). Catalysed by N-acetylglucosamine-6-phosphate deacetylase: nagA (SPA2058).
  N-Acetyl-D-glucosamine 6-phosphate <=> N-Acetyl-D-mannosamine 6-phosphate (R02087, EC 5.1.3.9). Catalysed by N-acylglucosamine-6-phosphate 2-epimerase: SPA1722, nanE (SPA3205).
  N-Acetyl-D-glucosamine 6-phosphate <=> N-Acetylmuramic acid 6-phosphate. (R)-Lactate + N-Acetyl-D-glucosamine 6-phosphate <=> N-Acetylmuramic acid 6-phosphate + H2O (R08555, EC 4.2.1.126). Catalysed by N-acetylmuramic acid 6-phosphate etherase: SPA0294.
  Ethylene glycol <=> Glycolaldehyde. Ethylene glycol + NAD+ <=> Glycolaldehyde + NADH + H+ (R01781, EC 1.1.1.77). Catalysed by lactaldehyde reductase: fucO (SPA2837).
  Lactosylceramide <=> Globotriaosylceramide. H2O + Globotriaosylceramide <=> D-Galactose + Lactosylceramide (R05961, EC 3.2.1.22). Catalysed by alpha-galactosidase: melA.
  5-Dehydro-4-deoxy-D-glucuronate <=> (4S)-4,6-Dihydroxy-2,5-dioxohexanoate (R04383, EC 5.3.1.17). Catalysed by 4-deoxy-L-threo-5-hexosulose-uronate ketol-isomerase: kduI (SPA2885).
  Ethanolamine <=> Acetaldehyde. Ethanolamine <=> Acetaldehyde + Ammonia (R00749, EC 4.3.1.7). Catalysed by ethanolamine ammonia-lyase large subunit: eutB (SPA0410); ethanolamine ammonia-lyase small subunit: eutC (SPA0411); ethanolamine utilization protein EutA: eutA (SPA0409).
  CDP-diacylglycerol <=> Phosphatidylglycerophosphate. CDP-diacylglycerol + sn-Glycerol 3-phosphate <=> CMP + Phosphatidylglycerophosphate (R01801, EC 2.7.8.5). Catalysed by CDP-diacylglycerol---glycerol-3-phosphate 3-phosphatidyltransferase: pgsA (SPA0924).
  Phosphatidylglycerophosphate <=> Phosphatidylglycerol. Phosphatidylglycerophosphate + H2O <=> Phosphatidylglycerol + Orthophosphate (R02029, EC 3.1.3.27). Catalysed by phosphatidylglycerophosphatase A: pgpA (SPA2303); phosphatidylglycerophosphatase B: pgpB (SPA1166).
  Cardiolipin <=> Phosphatidylglycerol. 2 Phosphatidylglycerol <=> Cardiolipin + Glycerol (R07390, EC 2.7.8.-). Catalysed by cardiolipin synthase A/B: cls (SPA1138), ybhO (SPA1941).
  Cardiolipin <=> Phosphatidylglycerol. Phosphatidylglycerol + Phosphatidylethanolamine <=> Cardiolipin + Ethanolamine (R11062, EC 2.7.8.-). Catalysed by cardiolipin synthase C: ymdC (SPA1703).
  D-Glucose 6-phosphate <=> D-Glucose. ATP + D-Glucose <=> ADP + D-Glucose 6-phosphate (R00299, EC 2.7.1.2). Catalysed by glucokinase: glk.
  D-Glucose 6-phosphate <=> D-Fructose 6-phosphate (R00771, EC 5.3.1.9). Catalysed by glucose-6-phosphate isomerase: pgi.
  D-Ornithine <=> Putrescine. D-Ornithine <=> Putrescine + CO2 (R12304, EC 4.1.1.116). Catalysed by D-ornithine/D-lysine decarboxylase: SPA0504.
  Glutathione <=> Cys-Gly. Glutathione + H2O <=> Cys-Gly + L-Glutamate (R00494, EC 3.4.19.13). Catalysed by gamma-glutamyltranspeptidase / glutathione hydrolase: ggt (SPA3403).
  Cys-Gly <=> Glycine + L-Cysteine. Cys-Gly + H2O <=> L-Cysteine + Glycine (R00899, EC 3.4.11.1, 3.4.11.2, 3.4.11.23, 3.4.13.-). Catalysed by leucyl aminopeptidase: pepA (SPA4278); aminopeptidase N: pepN (SPA1793); dipeptidase D: pepD (SPA2439); PepB aminopeptidase: yfhI (SPA0330).
  Glutathione <=> (5-L-Glutamyl)-L-amino acid. Glutathione + L-Amino acid <=> Cys-Gly + (5-L-Glutamyl)-L-amino acid (R01262, EC 2.3.2.2). Catalysed by gamma-glutamyltranspeptidase / glutathione hydrolase: ggt.
  Glutathione <=> R-S-Glutathione. RX + Glutathione <=> Halide + R-S-Glutathione (R03522, EC 2.5.1.18). Catalysed by glutathione S-transferase: yfcF (SPA0516), gst (SPA1402), yliJ (SPA1900), SPA4084.
  R-S-Glutathione <=> R-S-Cysteinylglycine. R-S-Glutathione + H2O <=> R-S-Cysteinylglycine + L-Glutamate (R03916, EC 2.3.2.2). Catalysed by gamma-glutamyltranspeptidase / glutathione hydrolase: ggt.
  R-S-Cysteinylglycine <=> S-Substituted L-cysteine. R-S-Cysteinylglycine + H2O <=> S-Substituted L-cysteine + Glycine (R04951, EC 3.4.11.1, 3.4.11.2, 3.4.11.23, 3.4.13.-). Catalysed by leucyl aminopeptidase: pepA; aminopeptidase N: pepN; dipeptidase D: pepD; PepB aminopeptidase: yfhI.
  Glutathione disulfide <=> Glutathione. 2 Glutathione + NADP+ <=> Glutathione disulfide + NADPH + H+ (R00115, EC 1.8.1.7). Catalysed by glutathione reductase (NADPH): gor (SPA3455).
  Glutathione disulfide <=> Glutathione. Hydrogen peroxide + 2 Glutathione <=> Glutathione disulfide + 2 H2O (R00274, EC 1.11.1.9). Catalysed by glutathione peroxidase: btuE (SPA1502).
  Tetrathionate <=> Thiosulfate. Tetrathionate + 2 e- <=> 2 Thiosulfate (R10150). Catalysed by tetrathionate reductase subunit A: ttrA (SPA1470); tetrathionate reductase subunit C: ttrC (SPA1469).
  L-Fucose <=> L-Fuculose (R03163, EC 5.3.1.25, 5.3.1.3). Catalysed by L-fucose/D-arabinose isomerase: fucI (SPA2840).
  L-Fuculose <=> L-Fuculose 1-phosphate. ATP + L-Fuculose <=> ADP + L-Fuculose 1-phosphate (R03241, EC 2.7.1.51). Catalysed by L-fuculokinase: fucK (SPA2841).
